AGORA2 Ruminococcaceae nov ERR1022449: Purine synthesis
Organism: Ruminococcaceae nov ERR1022449
11 reactions and 9 genes.

reaction | equation | compartment | EC | gene rule | PMID
ADSL1r: adenylsuccinate lyase | N6-(1,2-Dicarboxyethyl)-AMP ⇌ AMP + Fumarate | cytosol | 4.3.2.2 | ERR1022449.contigs.RAST.CDS.1913 | -
ADSL2r: adenylosuccinate lyase | (S)-2-[5-Amino-1-(5-phospho-D-ribosyl)imidazole-4-carboxamido]succinate ⇌ 5-Amino-1-(5-Phospho-D-ribosyl)imidazole-4-carboxamide + Fumarate | cytosol | 4.3.2.2 | ERR1022449.contigs.RAST.CDS.1913 | -
AICART: Phosphoribosylaminoimidazolecarboxamide Formyltransferase | 10-Formyltetrahydrofolate + 5-Amino-1-(5-Phospho-D-ribosyl)imidazole-4-carboxamide ⇌ 5-Formamido-1-(5-phospho-D-ribosyl)imidazole-4-carboxamide + 5,6,7,8-Tetrahydrofolate | cytosol | 2.1.2.3 | ERR1022449.contigs.RAST.CDS.2399 and ERR1022449.contigs.RAST.CDS.2399 | -
IMPC: IMP Cyclohydrolase | H2O + IMP ⇌ 5-Formamido-1-(5-phospho-D-ribosyl)imidazole-4-carboxamide | cytosol | 2.1.2.3, 3.5.4.10 | ERR1022449.contigs.RAST.CDS.2399 and ERR1022449.contigs.RAST.CDS.2399 | -
GLUPRT: Glutamine Phosphoribosyldiphosphate Amidotransferase | L-glutamine + H2O + 5-Phospho-alpha-D-ribose 1-diphosphate → L-glutamate + Diphosphate + 5-Phospho-beta-D-ribosylamine | cytosol | 2.4.2.14 | ERR1022449.contigs.RAST.CDS.1170 | -
PRAGS: phosphoribosylglycinamide synthetase | ATP + Glycine + 5-Phospho-beta-D-ribosylamine → ADP + N1-(5-Phospho-D-ribosyl)glycinamide + H+ + phosphate | cytosol | 6.3.4.13 | ERR1022449.contigs.RAST.CDS.2397 | -
GARFTi: phosphoribosylglycinamide formyltransferase, irreversible | 10-Formyltetrahydrofolate + N1-(5-Phospho-D-ribosyl)glycinamide → N2-Formyl-N1-(5-phospho-D-ribosyl)glycinamide + H+ + 5,6,7,8-Tetrahydrofolate | cytosol | 2.1.2.2 | ERR1022449.contigs.RAST.CDS.2402 | -
PRFGS: Phosphoribosylformylglycinamidine Synthase | ATP + N2-Formyl-N1-(5-phospho-D-ribosyl)glycinamide + L-glutamine + H2O → ADP + 2-(Formamido)-N1-(5-phospho-D-ribosyl)acetamidine + L-glutamate + H+ + phosphate | cytosol | 6.3.5.3 | ERR1022449.contigs.RAST.CDS.2667 and unknown gene and ERR1022449.contigs.RAST.CDS.2667 | -
PRAIS: phosphoribosylaminoimidazole synthase | ATP + 2-(Formamido)-N1-(5-phospho-D-ribosyl)acetamidine → ADP + 5-amino-1-(5-phospho-D-ribosyl)imidazole + 2 H+ + phosphate | cytosol | 6.3.3.1 | ERR1022449.contigs.RAST.CDS.2403 | -
AIRC4: Phosphoribosylaminoimidazole carboxylase | 5-amino-1-(5-phospho-D-ribosyl)imidazole + ATP + Bicarbonate → 5-amino-1-(5-phospho-D-ribosyl)imidazole-4-carboxylate + ADP + H+ + phosphate | cytosol | 4.1.1.21 | ERR1022449.contigs.RAST.CDS.2404 and unknown gene | -
PRASCSi: phosphoribosylaminoimidazolesuccinocarboxamide synthase | 5-amino-1-(5-phospho-D-ribosyl)imidazole-4-carboxylate + L-aspartate + ATP → (S)-2-[5-Amino-1-(5-phospho-D-ribosyl)imidazole-4-carboxamido]succinate + ADP + H+ + phosphate | cytosol | 6.3.2.6 | ERR1022449.contigs.RAST.CDS.1912 | -

Genes: ERR1022449.contigs.RAST.CDS.1913, ERR1022449.contigs.RAST.CDS.2399, ERR1022449.contigs.RAST.CDS.2404, ERR1022449.contigs.RAST.CDS.2402, ERR1022449.contigs.RAST.CDS.1170, ERR1022449.contigs.RAST.CDS.2397, ERR1022449.contigs.RAST.CDS.2403, ERR1022449.contigs.RAST.CDS.1912, ERR1022449.contigs.RAST.CDS.2667